rbc (TOP)_flat (matthiaskoenig/sbmlutils): Methionine Salvage
Organism: an organism or community that the file does not name
5 reactions and 3 genes.

reaction | equation | compartment | EC | gene rule | PMID
fba__MTRI: 5-methylthioribose-1-phosphate isomerase | 5-Methylthio-5-deoxy-D-ribose 1-phosphate <=> 5-Methylthio-5-deoxy-D-ribulose 1-phosphate | cytosol | - | - | -
fba__MDRPD: 5-Methylthio-5-deoxy-D-ribulose 1-phosphate dehydratase | 5-Methylthio-5-deoxy-D-ribulose 1-phosphate => 2,3-diketo-5-methylthio-1-phosphopentane + H2O | cytosol | - | - | -
fba__ENOPH: Enolase-phosphatase E1 | 2,3-diketo-5-methylthio-1-phosphopentane + H2O => 1,2-Dihydroxy-5-(methylthio)pent-1-en-3-one + Phosphate | cytosol | - | Enoph1 | -
fba__ARD: 1;2-dihydroxy-3-keto-5-methylthiopentene dioxygenase | 1,2-Dihydroxy-5-(methylthio)pent-1-en-3-one + O2 => 2-keto-4-methylthiobutyrate + Formate + 2 H+ | cytosol | - | Adi1 | -
fba__UNK3: 2-keto-4-methylthiobutyrate transamination | 2-keto-4-methylthiobutyrate + L-Glutamate => 2-Oxoglutarate + L-Methionine | cytosol | - | Tat_AT1 | -